NT5032 (franciscozorrilla/melanie_screen_GEMs): Glycine and Serine Metabolism
Organism: an organism or community that the file does not name
7 reactions and 11 genes.
The model file names no subsystems; reactions are grouped by the subsystem or pathway that their identifiers have in BiGG, VMH, KEGG or MetaCyc, so a group may be only a fragment of its pathway.

1. Glycerate kinase, EC 2.7.1.31
   ATP + (R)-Glycerate → D-Glycerate 2-phosphate + ADP + H+  (cytosol)
   Genes: NZ_CP075979_1_873

2. Phosphoglycerate dehydrogenase, EC 1.1.1.95
   3-Phospho-D-glycerate + NAD+ → 3-Phosphohydroxypyruvate + H+ + NADH  (cytosol)
   Genes: NZ_CP075979_1_57

3. Phosphoserine transaminase, EC 2.6.1.52
   3-Phosphohydroxypyruvate + L-Glutamate → 2-Oxoglutarate + O-Phospho-L-serine  (cytosol)
   Genes: NZ_CP075979_1_56

4. Phosphoserine phosphatase (L-serine), EC 3.1.3.3
   H2O + O-Phospho-L-serine → Phosphate + L-Serine  (cytosol)
   Genes: NZ_CP075979_1_1325 or NZ_CP075979_1_1657 or NZ_CP075979_1_2243

5. Glycine hydroxymethyltransferase, reversible, EC 2.1.2.1
   L-Serine + 5,6,7,8-Tetrahydrofolate ⇌ Glycine + H2O + 5,10-Methylenetetrahydrofolate  (cytosol)
   Genes: NZ_CP075979_1_2104

6. L-serine dehydrogenase, EC 1.1.1.276
   NADP+ + L-Serine ⇌ 2-Aminomalonate semialdehyde + H+ + NADPH  (cytosol)
   Genes: NZ_CP075979_1_382

7. L-serine deaminase, EC 4.3.1.19
   L-Serine → Ammonium + Pyruvate  (cytosol)
   Genes: NZ_CP075979_1_1312 or (NZ_CP075979_1_2802 and NZ_CP075979_1_2803)

Genes: NZ_CP075979_1_2104, NZ_CP075979_1_873, NZ_CP075979_1_382, NZ_CP075979_1_57, NZ_CP075979_1_56, NZ_CP075979_1_1325, NZ_CP075979_1_1657, NZ_CP075979_1_2243, NZ_CP075979_1_1312, NZ_CP075979_1_2802, NZ_CP075979_1_2803